One subsystem of 2702.438 (emmamglass/bacterialvaginosis_interactions), a genome-scale metabolic model of Gardnerella vaginalis: 6 reactions and 10 genes.
The model file names no subsystems; reactions are grouped by the subsystem or pathway that their identifiers have in BiGG, VMH, KEGG or MetaCyc, so a group may be only a fragment of its pathway.
Identifiers like gvh:HMPREF9231_1287 are KEGG genes, often of other species, which seem to stand in for this genome's matching genes.

- 6-O-phosphonato-alpha-D-glucopyranose → Inositol 3-phosphate in the cytosol. 1D-myo-inositol-3-phosphate lyase (isomerizing) (EC 5.5.1.4), encoded by gvh:HMPREF9231_1287.
- H2O + Inositol 3-phosphate → Phosphate + L-Inositol in the cytosol. Myo-Inositol-1(Or 4)-Monophosphatase (EC 3.1.3.25), encoded by gvg:HMPREF0421_20796.
- ATP + D-Glucose ⇌ D-glucose-6-phosphate + ADP + H+ in the cytosol. Hexokinase (EC 2.7.1.1, 2.7.1.2), encoded by cazo:G3A45_06055 or pmo:Pmob_0855 or gvg:HMPREF0421_20897 or gvg:HMPREF0421_20174 or art:Arth_0580.
- TTP + Glucose-1-phosphate ⇌ PPi + dTDPglucose in the cytosol. Dttp:Alpha-D-Glucose-1-Phosphate Thymidylyltransferase (EC 2.7.7.24), encoded by gvg:HMPREF0421_20399.
- dTDPglucose → H2O + dTDP-4-oxo-6-deoxy-D-glucose in the cytosol. Dtdp-Glucose 4,6-Dehydratase (EC 4.2.1.46), encoded by gvh:HMPREF9231_1155.
- dTDP-4-oxo-6-deoxy-D-glucose ⇌ dTDP-4-oxo-L-rhamnose in the cytosol. dTDP-4-dehydro-6-deoxy-D-glucose 3,5-epimerase (EC 5.1.3.13), encoded by mhos:CXR34_13810.

Subsystem: Streptomycin biosynthesis